# Cardiolipin Biosynthesis CL(18:3(6Z,9Z,12Z)/18:3(6Z,9Z,12Z)/20:3(5Z,8Z,11Z)/20:4(8Z,11Z,14Z,17Z)) (SMP0086410, PW087429)

Organism: Caenorhabditis elegans
Category: Metabolite Pathway / Metabolic

## Summary
Cardiolipin (CL) is an important component of the inner mitochondrial membrane where it constitutes about 20% of the total lipid composition. It is essential for the optimal function of numerous enzymes that are involved in mitochondrial energy metabolism (Wikipedia). Cardiolipin biosynthesis occurs mainly in the mitochondria, but there also exists an alternative synthesis route for CDP-diacylglycerol that takes place in the endoplasmic reticulum. This second route may supplement this pathway. All membrane-localized enzymes are coloured dark green in the image. First, dihydroxyacetone phosphate (or glycerone phosphate) from glycolysis is used by the cytosolic enzyme glycerol-3-phosphate dehydrogenase [NAD(+)] to synthesize sn-glycerol 3-phosphate. Second, the mitochondrial outer membrane enzyme glycerol-3-phosphate acyltransferase esterifies an acyl-group to the sn-1 position of sn-glycerol 3-phosphate to form 1-acyl-sn-glycerol 3-phosphate (lysophosphatidic acid or LPA). Third, the enzyme 1-acyl-sn-glycerol-3-phosphate acyltransferase converts LPA into phosphatidic acid (PA or 1,2-diacyl-sn-glycerol 3-phosphate) by esterifying an acyl-group to the sn-2 position of the glycerol backbone. PA is then transferred to the inner mitochondrial membrane to continue cardiolipin synthesis. Fourth, magnesium-dependent phosphatidate cytidylyltransferase catalyzes the conversion of PA into CDP-diacylglycerol. Fifth, CDP-diacylglycerol--glycerol-3-phosphate 3-phosphatidyltransferase synthesizes phosphatidylglycerophosphate (PGP). Sixth, phosphatidylglycerophosphatase and protein-tyrosine phosphatase dephosphorylates PGP to form phosphatidylglycerol (PG). Last, cardiolipin synthase catalyzes the synthesis of cardiolipin by transferring a phosphatidyl group from a second CDP-diacylglycerol to PG.

## Proteins
Probable glycerol-3-phosphate dehydrogenase 2 (gpdh-2, P34517); Probable cardiolipin synthase (CMP-forming) (crls-1, O01916); Uncharacterized protein (F13D11.3, Q19388); CDP-diacylglycerol--glycerol-3-phosphate 3-phosphatidyltransferase (pgs-1, Q9BL79); Phosphatidate cytidylyltransferase (cdgs-1, P53439); Putative 1-acyl-sn-glycerol-3-phosphate acyltransferase acl-1 (acl-1, Q93841); Probable glycerol-3-phosphate acyltransferase, mitochondrial (acl-6, Q22949)

## Metabolites
CDP-DG(18:3(6Z,9Z,12Z)/18:3(6Z,9Z,12Z)); CDP-DG(20:3(5Z,8Z,11Z)/20:4(8Z,11Z,14Z,17Z)); CL(18:3(6Z,9Z,12Z)/18:3(6Z,9Z,12Z)/20:3(5Z,8Z,11Z)/20:4(8Z,11Z,14Z,17Z)); Coenzyme A; Cytidine monophosphate; Cytidine triphosphate; Dihydroxyacetone phosphate; Glycerol 3-phosphate; Hydrogen Ion; LPA(18:3(6Z,9Z,12Z)/0:0); NAD; NADH; PA(18:3(6Z,9Z,12Z)/18:3(6Z,9Z,12Z)); PG(18:3(6Z,9Z,12Z)/18:3(6Z,9Z,12Z)); PGP(18:3(6Z,9Z,12Z)/18:3(6Z,9Z,12Z)); Phosphate; Pyrophosphate; Water; gamma-Linolenoyl-CoA

## Steps
1. NADH + Dihydroxyacetone phosphate + Hydrogen Ion => NAD + Glycerol 3-phosphate; enzyme: Glycerol-3-phosphate dehydrogenase [NAD(+)], cytoplasmic (gpdh-2)
2. gamma-Linolenoyl-CoA + Glycerol 3-phosphate => Coenzyme A + LPA(18:3(6Z,9Z,12Z)/0:0); enzyme: Probable glycerol-3-phosphate acyltransferase, mitochondrial (acl-6)
3. LPA(18:3(6Z,9Z,12Z)/0:0) + gamma-Linolenoyl-CoA => Coenzyme A + PA(18:3(6Z,9Z,12Z)/18:3(6Z,9Z,12Z)); enzyme: Putative 1-acyl-sn-glycerol-3-phosphate acyltransferase acl-1 (acl-1)
4. Transport: PA(18:3(6Z,9Z,12Z)/18:3(6Z,9Z,12Z)) [Mitochondrial Outer Membrane] => PA(18:3(6Z,9Z,12Z)/18:3(6Z,9Z,12Z)) [Mitochondrial Inner Membrane]
5. Cytidine triphosphate + PA(18:3(6Z,9Z,12Z)/18:3(6Z,9Z,12Z)) => CDP-DG(18:3(6Z,9Z,12Z)/18:3(6Z,9Z,12Z)) + Pyrophosphate; enzyme: Phosphatidate cytidylyltransferase (cdgs-1); EC 2.7.7.41
6. CDP-DG(18:3(6Z,9Z,12Z)/18:3(6Z,9Z,12Z)) + Glycerol 3-phosphate => Cytidine monophosphate + PGP(18:3(6Z,9Z,12Z)/18:3(6Z,9Z,12Z)); enzyme: CDP-diacylglycerol--glycerol-3-phosphate 3-phosphatidyltransferase (pgs-1); EC 2.7.8.5
7. Water + PGP(18:3(6Z,9Z,12Z)/18:3(6Z,9Z,12Z)) => PG(18:3(6Z,9Z,12Z)/18:3(6Z,9Z,12Z)) + Phosphate; enzyme: Uncharacterized protein (F13D11.3)
8. CDP-DG(20:3(5Z,8Z,11Z)/20:4(8Z,11Z,14Z,17Z)) + PG(18:3(6Z,9Z,12Z)/18:3(6Z,9Z,12Z)) => CL(18:3(6Z,9Z,12Z)/18:3(6Z,9Z,12Z)/20:3(5Z,8Z,11Z)/20:4(8Z,11Z,14Z,17Z)) + Cytidine monophosphate; enzyme: Probable cardiolipin synthase (CMP-forming) (crls-1)

## Linked pathways
Glycolysis via Dihydroxyacetone phosphate

## References
PMID 22409430, PMID 28978773, PMID 26121959, PMID 7906398, PMID 9851916, PMID 24449268